One subsystem of Achromobacter xylosoxidans GCA_044069285.1 (cristalzucsd/Achromobacter_xylosoxidans), a genome-scale metabolic model of Achromobacter xylosoxidans: 27 reactions and 22 genes.
The model file names no subsystems; reactions are grouped by the subsystem or pathway that their identifiers have in BiGG, VMH, KEGG or MetaCyc, so a group may be only a fragment of its pathway.

reaction | equation | compartment | EC | gene rule | PMID
Dihydroorotase | (S)-Dihydroorotate + H2O <=> H+ + N-Carbamoyl-L-aspartate | cytoplasm | 3.5.2.3 | G_MFH7108962__46__1 [MFH7108962.1] | -
Orotidine-5'-phosphate decarboxylase | H+ + Orotidine 5'-phosphate => UMP + CO2 | cytoplasm | 4.1.1.23 | G_MFH7108244__46__1 [MFH7108244.1] | -
Orotate phosphoribosyltransferase | Orotidine 5'-phosphate + Diphosphate <=> 5-Phospho-alpha-D-ribose 1-diphosphate + Orotate | cytoplasm | 2.4.2.10 | G_MFH7107771__46__1 [MFH7107771.1] | -
Glutamine phosphoribosyldiphosphate amidotransferase | L-Glutamine + H2O + 5-Phospho-alpha-D-ribose 1-diphosphate => Diphosphate + L-Glutamate + 5-Phospho-beta-D-ribosylamine | cytoplasm | 2.4.2.14 | G_MFH7106844__46__1 [MFH7106844.1] or G_MFH7106844__46__1 [MFH7106844.1] | -
Phosphoribosylglycinamide synthase | ATP + Glycine + 5-Phospho-beta-D-ribosylamine <=> H+ + ADP + Phosphate + N1-(5-Phospho-D-ribosyl)glycinamide | cytoplasm | 6.3.4.13 | G_MFH7106221__46__1 [MFH7106221.1] | -
Phosphoribosylglycinamide formyltransferase | 10-Formyltetrahydrofolate + N1-(5-Phospho-D-ribosyl)glycinamide <=> H+ + 5,6,7,8-Tetrahydrofolate + N2-Formyl-N1-(5-phospho-D-ribosyl)glycinamide | cytoplasm | 2.1.2.2 | G_MFH7110675__46__1 [MFH7110675.1] | -
Phosphoribosylformylglycinamidine synthase | ATP + L-Glutamine + H2O + N2-Formyl-N1-(5-phospho-D-ribosyl)glycinamide => 2-(Formamido)-N1-(5-phospho-D-ribosyl)acetamidine + H+ + ADP + Phosphate + L-Glutamate | cytoplasm | 6.3.5.3 | G_MFH7109419__46__1 [MFH7109419.1] or G_MFH7109419__46__1 [MFH7109419.1] | -
Phosphoribosylaminoimidazole synthase | 2-(Formamido)-N1-(5-phospho-D-ribosyl)acetamidine + ATP => 2 H+ + ADP + 5-amino-1-(5-phospho-D-ribosyl)imidazole + Phosphate | cytoplasm | 6.3.3.1 | G_MFH7109080__46__1 [MFH7109080.1] | -
Phosphoribosylaminoimidazole carboxylase | 5-amino-1-(5-phospho-D-ribosyl)imidazole + ATP + Bicarbonate => H+ + ADP + Phosphate + 5-phosphoribosyl-5-carboxyaminoimidazole | cytoplasm | 6.3.4.18 | G_MFH7111900__46__1 [MFH7111900.1] | -
Phosphoribosylaminoimidazole carboxylase (mutase rxn) | 5-amino-1-(5-phospho-D-ribosyl)imidazole-4-carboxylate <=> 5-phosphoribosyl-5-carboxyaminoimidazole | cytoplasm | 5.4.99.18 | G_MFH7111899__46__1 [MFH7111899.1] | -
Phosphoribosylaminoimidazolecarboxamide formyltransferase | 10-Formyltetrahydrofolate + 5-Amino-1-(5-Phospho-D-ribosyl)imidazole-4-carboxamide <=> 5,6,7,8-Tetrahydrofolate + 5-Formamido-1-(5-phospho-D-ribosyl)imidazole-4-carboxamide | cytoplasm | 2.1.2.3 | G_MFH7109185__46__1 [MFH7109185.1] | -
IMP cyclohydrolase | IMP + H2O <=> 5-Formamido-1-(5-phospho-D-ribosyl)imidazole-4-carboxamide | cytoplasm | 2.1.2.3, 3.5.4.10 | G_MFH7109185__46__1 [MFH7109185.1] | -
GAR transformylase-T | ATP + Formate + N1-(5-Phospho-D-ribosyl)glycinamide => H+ + ADP + Phosphate + N2-Formyl-N1-(5-phospho-D-ribosyl)glycinamide | cytoplasm | 2.1.2.- | G_MFH7107807__46__1 [MFH7107807.1] | -
Dihydoorotic acid dehydrogenase (quinone8) | (S)-Dihydroorotate + Ubiquinone-8 => Ubiquinol-8 + Orotate | cytoplasm | - | G_MFH7109215__46__1 [MFH7109215.1] | -
Aspartate carbamoyltransferase | L-Aspartate + Carbamoyl phosphate => H+ + Phosphate + N-Carbamoyl-L-aspartate | cytoplasm | 2.1.3.2 | G_MFH7111942__46__1 [MFH7111942.1] or G_MFH7110355__46__1 [MFH7110355.1] | -
Phosphoribosylaminoimidazolesuccinocarboxamide synthase | L-Aspartate + 5-amino-1-(5-phospho-D-ribosyl)imidazole-4-carboxylate + ATP => H+ + ADP + Phosphate + (S)-2-[5-Amino-1-(5-phospho-D-ribosyl)imidazole-4-carboxamido]succinate | cytoplasm | 6.3.2.6 | G_MFH7111896__46__1 [MFH7111896.1] | -
Adenylosuccinate lyase | (S)-2-[5-Amino-1-(5-phospho-D-ribosyl)imidazole-4-carboxamido]succinate <=> 5-Amino-1-(5-Phospho-D-ribosyl)imidazole-4-carboxamide + Fumarate | cytoplasm | 4.3.2.2 | G_MFH7110415__46__1 [MFH7110415.1] | -
Adenylsuccinate lyase | N6-(1,2-Dicarboxyethyl)-AMP <=> Fumarate + AMP | cytoplasm | 4.3.2.2 | G_MFH7110415__46__1 [MFH7110415.1] | -
Fumarate dependent DHORD | (S)-Dihydroorotate + Fumarate => Orotate + Succinate | cytoplasm | 1.3.98.1 | - | -
Purine Nucleoside Phorphoramidase | GMP-N-?-(N-?-acetyl lysine methyl ester) 5'-phosphoramidate + H2O => N-?-acetyl lysine methyl ester + GMP | cytoplasm | - | G_MFH7110013__46__1 [MFH7110013.1] | -
GMP reductase | 2 H+ + GMP + NADPH => IMP + Ammonium + NADP+ | cytoplasm | 1.7.1.7 | G_MFH7109538__46__1 [MFH7109538.1] | -
Adenylosuccinate synthase | L-Aspartate + IMP + GTP => 2 H+ + Phosphate + GDP + N6-(1,2-Dicarboxyethyl)-AMP | cytoplasm | 6.3.4.4 | G_MFH7106291__46__1 [MFH7106291.1] | -
IMP dehydrogenase | IMP + NAD+ + H2O => H+ + Xanthosine 5'-phosphate + NADH | cytoplasm | 1.1.1.205 | G_MFH7109538__46__1 [MFH7109538.1] | -
GMP synthase | ATP + L-Glutamine + Xanthosine 5'-phosphate + H2O => 2 H+ + Diphosphate + L-Glutamate + GMP + AMP | cytoplasm | 6.3.5.2 | G_MFH7109539__46__1 [MFH7109539.1] | -
GMP synthase | Ammonium + ATP + Xanthosine 5'-phosphate => 2 H+ + Diphosphate + GMP + AMP | cytoplasm | 6.3.5.2 | G_MFH7109539__46__1 [MFH7109539.1] | -
Dihydroorotic acid (menaquinone-8) | (S)-Dihydroorotate + Menaquinone 8 => Menaquinol 8 + Orotate | cytoplasm | - | - | -
CTP synthase (glutamine) | ATP + UTP + L-Glutamine + H2O => 2 H+ + CTP + ADP + Phosphate + L-Glutamate | cytoplasm | 6.3.4.2 | G_MFH7111781__46__1 [MFH7111781.1] | -

Subsystem: Purine and Pyrimidine Biosynthesis